Lipopolysaccharide biosynthesis in Coxiella burnetii (strain CbuK_Q154)
Subsystem of Path2Models BMID000000140820, a genome-scale metabolic model of Coxiella burnetii (strain CbuK_Q154). It holds 18 reactions and 25 genes.
The model assigns no subsystems; reactions are grouped by the KEGG pathway of their KEGG reaction, so a group may be only a fragment of its pathway. Arrows are two-way because the pipeline did not curate directions.

reaction | equation | compartment | EC | gene rule | PMID
D-glycero-beta-D-manno-heptose-7-phosphate aldose-ketose-isomerase | sedoheptulose 7-phosphate(2-) ⇌ D-glycero-beta-D-manno-heptose 7-phosphate | intracellular | 5.3.1.28 | CbuK_0264 or CbuK_1581 | -
ATP:D-glycero-beta-D-manno-heptose 7-phosphate 1-phosphotransferase | H(+) + D-glycero-beta-D-manno-heptose 1,7-bisphosphate + ADP ⇌ D-glycero-beta-D-manno-heptose 7-phosphate + ATP | intracellular | 2.7.1.167 | CbuK_0354 | -
D-glycero-beta-D-manno-heptose 1,7-bisphosphate 7-phosphohydrolase | D-glycero-beta-D-manno-heptose 1,7-bisphosphate + H2O ⇌ D-glycero-beta-D-manno-heptose 1-phosphate + phosphate | intracellular | 3.1.3.82 | CbuK_1582 or CbuK_2046 or MetaCyc_GHWU_2041_MONOMER | -
ATP:D-glycero-beta-D-manno-heptose 1-phosphate adenylyltransferase | H(+) + D-glycero-beta-D-manno-heptose 1-phosphate + ATP ⇌ diphosphate(3-) + ADP-D-glycero-D-manno-heptose(2-) | intracellular | 2.7.7.70 | CbuK_0354 or MetaCyc_GHWU_353_MONOMER | -
CTP:3-deoxy-D-manno-octulosonate cytidylyltransferase | H(+) + diphosphate(3-) + CMP-3-deoxy-D-manno-octulosonate ⇌ CTP(3-) + 3-deoxy-D-manno-octulosonate | intracellular | 2.7.7.38 | CbuK_1381 or MetaCyc_GHWU_1377_MONOMER | -
3-Deoxy-D-manno-octulosonate-8-phosphate 8-phosphohydrolase | phosphate + 3-deoxy-D-manno-octulosonate ⇌ 8-phosphonato-3-deoxy-D-manno-oct-2-ulosonate(3-) + H2O | intracellular | 3.1.3.45 | CbuK_1506 or MetaCyc_GHWU_1502_MONOMER | -
phosphoenolpyruvate:D-arabinose-5-phosphate C-(1-carboxyvinyl)transferase (phosphate-hydrolysing, 2-carboxy-2-oxoethyl-forming) | D-arabinose 5-phosphate + H2O + phosphoenolpyruvate ⇌ 8-phosphonato-3-deoxy-D-manno-oct-2-ulosonate(3-) + phosphate | intracellular | 2.5.1.55, 4.1.2.16 | CbuK_0335 or MetaCyc_GHWU_334_MONOMER | -
UDP-3-O-[(3R)-3-hydroxymyristoyl]-N-acetylglucosamine amidohydrolase | H2O + UDP-3-O-[(3R)-3-hydroxytetradecanoyl]-N-acetyl-alpha-D-glucosamine ⇌ UDP-3-O-[(3R)-3-hydroxytetradecanoyl]-D-glucosamine(1-) + acetate | intracellular | 3.5.1.108 | CbuK_1912 or MetaCyc_GHWU_1907_MONOMER | -
(3R)-3-hydroxymyristoyl-[acyl-carrier protein]:UDP-3-O-[(3R)-3-hydroxymyristoyl]-alpha-D-glucosamine N-acetyltransferase | UDP-2,3-bis(3-hydroxytetradecanoyl)-D-glucosamine(2-) + holo-[acyl-carrier protein] ⇌ (3R)-3-Hydroxytetradecanoyl-[acyl-carrier protein] + UDP-3-O-[(3R)-3-hydroxytetradecanoyl]-D-glucosamine(1-) | intracellular | 2.3.1.191 | CbuK_1437 | -
(R)-3-Hydroxytetradecanoly-[acyl-carrier-protein]:UDP-N-acetyl-glucosamine 3-O-(3-hydroxytetradecanoyl)transferase | UDP-3-O-[(3R)-3-hydroxytetradecanoyl]-N-acetyl-alpha-D-glucosamine + holo-[acyl-carrier protein] ⇌ (3R)-3-Hydroxytetradecanoyl-[acyl-carrier protein] + UDP-N-acetyl-alpha-D-glucosamine(2-) | intracellular | 2.3.1.129 | CbuK_1435 | -
D-glycero-alpha-D-manno-heptose 1,7-bisphosphate 7-phosphohydrolase | H2O + D-glycero-alpha-D-manno-heptose 1,7-bisphosphate ⇌ D-glycero-alpha-D-manno-heptose 1-phosphate + phosphate | intracellular | 3.1.3.83 | CbuK_1582 or CbuK_2046 | -
D-glycero-alpha-D-manno-heptose 7-phosphate aldose-ketose-isomerase | sedoheptulose 7-phosphate(2-) ⇌ D-glycero-alpha-D-manno-heptose 7-phosphate | intracellular | 5.3.1.28 | CbuK_0264 or CbuK_1581 | -
R05146 | (KDO)2-(lauroyl)-lipid IVA + holo-[acyl-carrier protein] ⇌ a dodecanoyl-[acp] + (KDO)2-lipid IVA | intracellular | 2.3.1.- | - | -
CMP-3-deoxy-D-manno-oct-2-ulosonate:(KDO)-lipid IVA 3-deoxy-D-manno-oct-2-ulosonate transferase | H(+) + CMP + (KDO)2-lipid IVA ⇌ (KDO)-lipid IVA + CMP-3-deoxy-D-manno-octulosonate | intracellular | 2.4.99.13 | CbuK_2005 or MetaCyc_GHWU_2000_MONOMER | -
CMP-3-deoxy-D-manno-oct-2-ulosonate:lipid IVA 3-deoxy-D-manno-oct-2-ulosonate transferase | H(+) + (KDO)-lipid IVA + CMP ⇌ lipid IVA(4-) + CMP-3-deoxy-D-manno-octulosonate | intracellular | 2.4.99.12 | CbuK_2005 or MetaCyc_GHWU_2000_MONOMER | -
ATP:2,3,2',3'-tetrakis(3-hydroxytetradecanoyl)-D-glucosaminyl-beta-D-1,6-glucosaminyl-alpha-phosphate 4-O'-phosphotransferase | H(+) + lipid IVA(4-) + ADP ⇌ lipid A disaccharide + ATP | intracellular | 2.7.1.130 | CbuK_0725 or MetaCyc_GHWU_723_MONOMER | -
UDP-2,3-bis(3-hydroxytetradecanoyl)glucosamine:2,3-bis-(3-hydroxytetradecanoyl)-alpha-D-glucosaminyl-1-phosphate 2,3-bis(3-hydroxytetradecanoyl)-glucosaminyltransferase | H(+) + lipid A disaccharide + UDP ⇌ UDP-2,3-bis(3-hydroxytetradecanoyl)-D-glucosamine(2-) + lipid X(2-) | intracellular | 2.4.1.182 | CbuK_1635 or MetaCyc_GHWU_1631_MONOMER | -
UDP-2,3-bis[(3R)-3-hydroxymyristoyl]-alpha-D-glucosamine 2,3-bis[(3R)-3-hydroxymyristoyl]-beta-D-glucosaminyl 1-phosphate phosphohydrolase | 2 H(+) + lipid X(2-) + UMP(2-) ⇌ UDP-2,3-bis(3-hydroxytetradecanoyl)-D-glucosamine(2-) + H2O | intracellular | 3.6.1.54 | CbuK_1720 or MetaCyc_GHWU_1715_MONOMER | -

Genes: CbuK_1381, MetaCyc_GHWU_1377_MONOMER, CbuK_1506, MetaCyc_GHWU_1502_MONOMER, CbuK_0725, MetaCyc_GHWU_723_MONOMER, CbuK_1635, MetaCyc_GHWU_1631_MONOMER, CbuK_0264, CbuK_1581, CbuK_1582, CbuK_2046, MetaCyc_GHWU_2041_MONOMER, CbuK_0354, MetaCyc_GHWU_353_MONOMER, CbuK_2005, MetaCyc_GHWU_2000_MONOMER, CbuK_1720, MetaCyc_GHWU_1715_MONOMER, CbuK_0335, MetaCyc_GHWU_334_MONOMER, CbuK_1437, CbuK_1912, MetaCyc_GHWU_1907_MONOMER, CbuK_1435